Biotin metabolism - Helicobacter pylori Aklavik86
KEGG pathway hpyk00780
Organism: Helicobacter pylori Aklavik86 (Prokaryotes > Bacteria > Campylobacterota > Helicobacter)
Derived from the reference map by orthology, which does not show that the pathway is active here.
Class: Metabolism > Metabolism of cofactors and vitamins

[Biotin biosynthesis, pimeloyl-ACP/CoA => biotin (module M00123, complete in this genome)]
(1) Pimeloyl-[acyl-carrier protein] => 8-Amino-7-oxononanoate. Pimeloyl-[acyl-carrier protein] + L-Alanine <=> 8-Amino-7-oxononanoate + Acyl-carrier protein + CO2 (R10124, EC 2.3.1.47). Catalysed by 8-amino-7-oxononanoate synthase: HPAKL86_02055.
(2) New starting compound: Pimeloyl-CoA => 8-Amino-7-oxononanoate. Pimeloyl-CoA + L-Alanine <=> 8-Amino-7-oxononanoate + CoA + CO2 (R03210, EC 2.3.1.47). Catalysed by 8-amino-7-oxononanoate synthase: HPAKL86_02055.
(3) 8-Amino-7-oxononanoate => 7,8-Diaminononanoate. S-Adenosyl-L-methionine + 8-Amino-7-oxononanoate <=> S-Adenosyl-4-methylthio-2-oxobutanoate + 7,8-Diaminononanoate (R03231, EC 2.6.1.62). Catalysed by adenosylmethionine---8-amino-7-oxononanoate aminotransferase: HPAKL86_05120.
(4) 7,8-Diaminononanoate => Dethiobiotin. ATP + 7,8-Diaminononanoate + CO2 <=> ADP + Orthophosphate + Dethiobiotin (R03182, EC 6.3.3.3). Catalysed by dethiobiotin synthetase: HPAKL86_00110.
(5) Dethiobiotin => Biotin. Dethiobiotin + Sulfur donor + 2 S-Adenosyl-L-methionine + 2 e- + 2 H+ <=> Biotin + 2 L-Methionine + 2 5'-Deoxyadenosine (R01078, EC 2.8.1.6). Catalysed by biotin synthase: HPAKL86_00595.

[Pimeloyl-ACP biosynthesis, BioC-BioH pathway, malonyl-ACP => pimeloyl-ACP (module M00572, partly present)]
(1) Malonyl-[acyl-carrier protein] => Malonyl-[acp] methyl ester. S-Adenosyl-L-methionine + Malonyl-[acyl-carrier protein] <=> S-Adenosyl-L-homocysteine + Malonyl-[acp] methyl ester (R09543, EC 2.1.1.197). Catalysed by malonyl-CoA O-methyltransferase: HPAKL86_06665.
(2) Malonyl-[acp] methyl ester => 3-Ketoglutaryl-[acp] methyl ester. Malonyl-[acp] methyl ester + Malonyl-[acyl-carrier protein] <=> 3-Ketoglutaryl-[acp] methyl ester + CO2 + Acyl-carrier protein (R10115, EC 2.3.1.179). Catalysed by 3-oxoacyl-[acyl-carrier-protein] synthase II: HPAKL86_03970.
(3) 3-Ketoglutaryl-[acp] methyl ester => 3-Hydroxyglutaryl-[acp] methyl ester. 3-Ketoglutaryl-[acp] methyl ester + NADPH + H+ <=> 3-Hydroxyglutaryl-[acp] methyl ester + NADP+ (R10116, EC 1.1.1.100). Catalysed by 3-oxoacyl-[acyl-carrier protein] reductase: fabG (HPAKL86_03980).
(4) 3-Hydroxyglutaryl-[acp] methyl ester => Enoylglutaryl-[acp] methyl ester. 3-Hydroxyglutaryl-[acp] methyl ester <=> Enoylglutaryl-[acp] methyl ester + H2O (R10117, EC 4.2.1.59). Catalysed by 3-hydroxyacyl-[acyl-carrier-protein] dehydratase: fabZ (HPAKL86_00660).
(5) Enoylglutaryl-[acp] methyl ester => Glutaryl-[acp] methyl ester. Enoylglutaryl-[acp] methyl ester + NADPH + H+ <=> Glutaryl-[acp] methyl ester + NADP+ (R10118, EC 1.3.1.10). Catalysed by enoyl-[acyl-carrier protein] reductase I: HPAKL86_06015.
(6) Glutaryl-[acp] methyl ester => 3-Ketopimeloyl-[acp] methyl ester. Glutaryl-[acp] methyl ester + Malonyl-[acyl-carrier protein] <=> 3-Ketopimeloyl-[acp] methyl ester + CO2 + Acyl-carrier protein (R10119, EC 2.3.1.179). Catalysed by 3-oxoacyl-[acyl-carrier-protein] synthase II: HPAKL86_03970.
(7) 3-Ketopimeloyl-[acp] methyl ester => 3-Hydroxypimeloyl-[acp] methyl ester. 3-Ketopimeloyl-[acp] methyl ester + NADPH + H+ <=> 3-Hydroxypimeloyl-[acp] methyl ester + NADP+ (R10120, EC 1.1.1.100). Catalysed by 3-oxoacyl-[acyl-carrier protein] reductase: fabG.
(8) 3-Hydroxypimeloyl-[acp] methyl ester => Enoylpimeloyl-[acp] methyl ester. 3-Hydroxypimeloyl-[acp] methyl ester <=> Enoylpimeloyl-[acp] methyl ester + H2O (R10121, EC 4.2.1.59). Catalysed by 3-hydroxyacyl-[acyl-carrier-protein] dehydratase: fabZ.
(9) Enoylpimeloyl-[acp] methyl ester => Pimeloyl-[acyl-carrier protein] methyl ester. Enoylpimeloyl-[acp] methyl ester + NADPH + H+ <=> Pimeloyl-[acyl-carrier protein] methyl ester + NADP+ (R10122, EC 1.3.1.10). Catalysed by enoyl-[acyl-carrier protein] reductase I: HPAKL86_06015.
(10) Pimeloyl-[acyl-carrier protein] methyl ester => Pimeloyl-[acyl-carrier protein]. Reaction R09725. No gene is listed for this step.

[Further reactions]
* 8-Amino-7-(carboxyamino)nonanoate => Dethiobiotin. 8-Amino-7-(carboxyamino)nonanoate + ATP <=> Dethiobiotin + ADP + Orthophosphate (R12934, EC 6.3.3.3). Catalysed by dethiobiotin synthetase: HPAKL86_00110.
* Biotin => Biotinyl-5'-AMP. ATP + Biotin <=> Diphosphate + Biotinyl-5'-AMP (R01074, EC 6.3.4.15). Catalysed by BirA family transcriptional regulator, biotin operon repressor / biotin---[acetyl-CoA-carboxylase] ligase: HPAKL86_05350.
* Biotinyl-5'-AMP => Holo-[carboxylase]. Biotinyl-5'-AMP + Apo-[carboxylase] <=> AMP + Holo-[carboxylase] (R05145, EC 6.3.4.15). Catalysed by BirA family transcriptional regulator, biotin operon repressor / biotin---[acetyl-CoA-carboxylase] ligase: HPAKL86_05350.

[Modules complete in this genome]
* Biotin biosynthesis, pimeloyl-ACP/CoA => biotin (M00123)
